AGORA 1.03 Anaerobiospirillum succiniciproducens DSM 640001: Unassigned
Organism: Anaerobiospirillum succiniciproducens DSM 640001
3 reactions and 2 genes.

reaction | equation | compartment | EC | gene rule | PMID
ATP:(R)-Glycerate 3-Phosphotransferase Ec:2.7.1.31 | ATP + D-glycerate → 3-Phospho-D-glycerate + ADP + H+ | cytosol | - | g.207031.CDS.280 | -
Isocitrate:NADP+ Oxidoreductase (Decarboxylating) Ec:1.1.1.42 | Isocitrate + NADP+ ⇌ oxalatosuccinate(3-) + H+ + NADPH | cytosol | 1.1.1.42 | g.207031.CDS.1305 | -
Oxalosuccinate:NADP+ Oxidoreductase (Decarboxylating) Ec:1.1.1.42 | oxalatosuccinate(3-) + H+ → 2-Oxoglutarate + CO2 | cytosol | 1.1.1.42 | g.207031.CDS.1305 | -

Genes: g.207031.CDS.1305, g.207031.CDS.280